Phosphatidylcholine Biosynthesis PC(24:0/20:4(5Z,8Z,11Z,14Z)) (PW152166)

Organism: Bos taurus
Category: Metabolic
Propagated by homology from PW015886

Reactions among these elements
1. Ethanolamine + Adenosine triphosphate => O-Phosphoethanolamine + Adenosine diphosphate + Hydrogen Ion; catalyst: Choline/ethanolamine kinase
2. Cytidine triphosphate + O-Phosphoethanolamine => Pyrophosphate + CDP-ethanolamine; catalyst: Ethanolamine-phosphate cytidylyltransferase (PCYT2)
3. CDP-ethanolamine + DG(24:0/20:4(5Z,8Z,11Z,14Z)/0:0) => Cytidine monophosphate + PE(24:0/20:4(5Z,8Z,11Z,14Z)); catalyst: Choline/ethanolaminephosphotransferase
4. S-Adenosylmethionine + PE(24:0/20:4(5Z,8Z,11Z,14Z)) => S-Adenosylhomocysteine + PE-NMe(24:0/20:4(5Z,8Z,11Z,14Z)); catalyst: Phosphatidylethanolamine N-methyltransferase
5. PE-NMe(24:0/20:4(5Z,8Z,11Z,14Z)) + S-Adenosylmethionine => PE-NMe2(24:0/20:4(5Z,8Z,11Z,14Z)) + S-Adenosylhomocysteine; catalyst: Phosphatidylethanolamine N-methyltransferase
6. S-Adenosylmethionine + PE-NMe2(24:0/20:4(5Z,8Z,11Z,14Z)) => S-Adenosylhomocysteine + PC(24:0/20:4(5Z,8Z,11Z,14Z)); catalyst: Phosphatidylethanolamine N-methyltransferase
7. Choline + Adenosine triphosphate => Phosphorylcholine + Adenosine diphosphate; catalyst: Choline/ethanolamine kinase
8. Phosphorylcholine + Cytidine triphosphate + Hydrogen Ion => CDP-Choline + Pyrophosphate; catalyst: Choline-phosphate cytidylyltransferase (PCYT2)
9. CDP-Choline + DG(24:0/20:4(5Z,8Z,11Z,14Z)/0:0) => Cytidine monophosphate + Hydrogen Ion + PC(24:0/20:4(5Z,8Z,11Z,14Z)); catalyst: Choline/ethanolaminephosphotransferase
10. Phosphorylcholine => CDP-Choline; catalyst: Choline-phosphate cytidylyltransferase A (PCYT2)
11. PS(24:0/20:4(5Z,8Z,11Z,14Z)) => PE(24:0/20:4(5Z,8Z,11Z,14Z)) + Carbon dioxide; catalyst: Phosphatidylserine decarboxylase

Proteins
Ethanolamine-phosphate cytidylyltransferase (PCYT2, Q5EA75); Phosphatidylethanolamine N-methyltransferase (PEMT, Q7YRH6); Choline-phosphate cytidylyltransferase; Choline/ethanolamine kinase; Choline/EthanolaminePhosphoTransferase

Genes in the diagram
CHKA, CHPT1

Metabolites
Adenosine diphosphate; Adenosine triphosphate; Carbon dioxide; CDP-Choline; CDP-ethanolamine; Choline; Cytidine monophosphate; Cytidine triphosphate; DG(24:0/20:4(5Z,8Z,11Z,14Z)/0:0); Ethanolamine; Hydrogen Ion; O-Phosphoethanolamine; PC(24:0/20:4(5Z,8Z,11Z,14Z)); PE(24:0/20:4(5Z,8Z,11Z,14Z)); PE-NMe(24:0/20:4(5Z,8Z,11Z,14Z)); PE-NMe2(24:0/20:4(5Z,8Z,11Z,14Z)); Phosphorylcholine; PS(24:0/20:4(5Z,8Z,11Z,14Z)); Pyrophosphate; S-Adenosylhomocysteine; S-Adenosylmethionine

Summary
Phosphatidylcholines (PC) are a class of phospholipids that incorporate a phosphocholine headgroup into a diacylglycerol backbone. They are the most abundant phospholipid in eukaryotic cell membranes and has both structural and signalling roles. In eukaryotes, there exist two phosphatidylcholine biosynthesis pathways: the Kennedy pathway and the methylation pathway. The Kennedy pathway begins with the direct phosphorylation of free choline into phosphocholine followed by conversion into CDP-choline and subsequently phosphatidylcholine. It is the major synthesis route in animals. The methylation pathway involves the 3 successive methylations of phosphatidylethanolamine to form phosphatidylcholine. The first reaction of the Kennedy pathway involves the cytosol-localized enzyme choline/ethanolamine kinase catalyzing the conversion of choline into phosphocholine. Second, choline-phosphate cytidylyltransferase, localized to the endoplasmic reticulum membrane, catalyzes the conversion of phosphocholine to CDP-choline. Last, choline/ethanolaminephosphotransferase catalyzes phosphatidylcholine biosynthesis from CDP-choline. It requires either magnesium or manganese ions as cofactors. A parallel Kennedy pathway forms phosphatidylethanolamine from ethanolamine - the only difference being a different enzyme, ethanolamine-phosphate cytidylyltransferase, catalyzing the second step. Phosphatidylethanolamine is also synthesized from phosphatidylserine in the mitochondrial membrane by phosphatidylserine decarboxylase. Phosphatidylethanolamine funnels into the methylation pathway in which phosphatidylethanolamine N-methyltransferase (PEMT) then catalyzes three sequential N-methylation steps to convert phosphatidylethanolamine to phosphatidylcholine. PEMT uses S-adenosyl-L-methionine as a methyl donor.